One subsystem of Path2Models BMID000000141013, a genome-scale metabolic model of Yersinia pestis bv. Antiqua (strain Antiqua): 7 reactions and 22 genes.
The model assigns no subsystems; reactions are grouped by the KEGG pathway of their KEGG reaction, so a group may be only a fragment of its pathway. Arrows are two-way because the pipeline did not curate directions.

1. L-Glutamine amidohydrolase, EC 1.4.1.13, 1.4.7.1, 3.5.1.2, 3.5.1.38, 4.3.3.6, 6.3.5.4, 6.3.5.5
   H2O + L-glutamine zwitterion <=> NH4(+) + L-glutamate  (intracellular)
   Genes: YPA_0315 or YPA_1322 or YPA_3517 or MetaCyc_GHZU_334_MONOMER or MetaCyc_GHZU_1369_MONOMER or MetaCyc_GHZU_2528_MONOMER or MetaCyc_GHZU_3835_MONOMER or MetaCyc_GHZU_3836_MONOMER or MetaCyc_GHZU_4169_MONOMER or MetaCyc_GHZU_4170_MONOMER

2. L-Glutamate:NADP+ oxidoreductase (deaminating), EC 1.4.1.13, 1.4.1.2, 1.4.1.3, 1.4.1.4
   H2O + NADP(+) + L-glutamate <=> H(+) + NH4(+) + 2-oxoglutarate + NADPH  (intracellular)
   Genes: YPA_3799 or YPA_0704 or YPA_3745 or YPA_3746 or MetaCyc_GHZU_3835_MONOMER or MetaCyc_GHZU_3836_MONOMER or MetaCyc_GHZU_3890_MONOMER

3. L-glutamate:NAD+ oxidoreductase (deaminating), EC 1.4.1.2, 1.4.1.3, 1.4.1.4
   H2O + NAD(+) + L-glutamate <=> H(+) + NADH(2-) + NH4(+) + 2-oxoglutarate  (intracellular)
   Genes: YPA_3799 or YPA_0704 or YPA_3745 or YPA_3746

4. D-Glutamine amidohydrolase, EC 3.5.1.2, 3.5.1.35, 3.5.1.38
   NH4(+) + D-glutamate <=> D-glutamine + H2O  (intracellular)
   Genes: YPA_0315 or YPA_1322

5. glutamate racemase, EC 5.1.1.3
   L-glutamate <=> D-glutamate  (intracellular)
   Genes: YPA_0113 or MetaCyc_GHZU_2135_MONOMER or MetaCyc_GHZU_122_MONOMER

6. UDP-N-acetylmuramoyl-L-alanine:D-glutamate ligase(ADP-forming), EC 6.3.2.9
   H(+) + ADP + phosphate + UDP-N-acetylmuramoyl-L-alanyl-D-glutamate(4-) <=> UDP-N-acetylmuramoyl-L-alaninate(3-) + ATP + D-glutamate  (intracellular)
   Genes: YPA_3548 or MetaCyc_GHZU_3629_MONOMER

7. UDP-N-acetylmuramate:L-alanine ligase (ADP-forming), EC 6.3.2.8
   H(+) + UDP-N-acetylmuramoyl-L-alaninate(3-) + ADP + phosphate <=> ATP + L-alanine zwitterion + UDP-N-acetyl-alpha-D-muramate  (intracellular)
   Genes: YPA_3545 or MetaCyc_GHZU_3626_MONOMER

Genes: YPA_3799, YPA_0704, YPA_3745, YPA_3746, MetaCyc_GHZU_3835_MONOMER, MetaCyc_GHZU_3836_MONOMER, MetaCyc_GHZU_3890_MONOMER, YPA_0315, YPA_1322, YPA_3517, MetaCyc_GHZU_334_MONOMER, MetaCyc_GHZU_1369_MONOMER, MetaCyc_GHZU_2528_MONOMER, MetaCyc_GHZU_4169_MONOMER, MetaCyc_GHZU_4170_MONOMER, YPA_3545, MetaCyc_GHZU_3626_MONOMER, YPA_3548, MetaCyc_GHZU_3629_MONOMER, YPA_0113, MetaCyc_GHZU_2135_MONOMER, MetaCyc_GHZU_122_MONOMER

Subsystem: D-Glutamine and D-glutamate metabolism